A KEGG organism pathway
Organism: Halomonas sp. 'Soap Lake #7' (Prokaryotes > Bacteria > other Gammaproteobacteria > Halomonas)
Projected from a reference pathway through KEGG orthologs, so not all of it need apply to this organism.
Only part of this genome's gene assignments is listed here.

Genes
B2G49_04105: diacylglycerol kinase [K00287; EC 1.5.1.3]
B2G49_07300: methionine synthase [K00548; EC 2.1.1.13]
B2G49_04100: thymidylate synthase [K00560; EC 2.1.1.45]
glyA (B2G49_02040): serine hydroxymethyltransferase [K00600; EC 2.1.2.1]
glyA (B2G49_10710): serine hydroxymethyltransferase [K00600; EC 2.1.2.1]
glyA (B2G49_16330): serine hydroxymethyltransferase [K00600; EC 2.1.2.1]
B2G49_19170: 5-formyltetrahydrofolate cyclo-ligase [K01934; EC 6.3.3.2]

This pathway is Folate transport and metabolism - Halomonas sp. 'Soap Lake #7'.
KEGG pathway haso04981
Class: Organismal Systems > Digestive system
